Pathway: Homologous recombination - Pseudomonas putida S16
KEGG pathway ppt03440
Organism: Pseudomonas putida S16 (Prokaryotes > Bacteria > other Gammaproteobacteria > Pseudomonas)
Projected from a reference pathway through KEGG orthologs, so not all of it need apply to this organism.
Class: Genetic Information Processing > Replication and repair

Genes:
  PPS_1128: single-stranded-DNA-specific exonuclease RecJ [K07462; EC 3.1.-.-]
  PPS_0481: single-stranded DNA-binding protein [K03111]
  PPS_2367: single-stranded DNA-binding protein [K03111]
  PPS_0011: recombination protein F [K03629]
  PPS_4213: DNA repair protein RecO [K03584]
  PPS_3657: recombination protein RecR [K06187]
  PPS_1281: recombinase [K03553]
  PPS_0088: DNA polymerase I [K02335; EC 2.7.7.7]
  PPS_4001: Holliday junction DNA helicase RuvA [K03550]
  PPS_4000: Holliday junction DNA helicase RuvB [K03551; EC 5.6.2.4]
  PPS_4002: Holliday junction resolvase [K01159; EC 3.1.21.10]
  PPS_5159: ATP-dependent DNA helicase RecG [K03655; EC 5.6.2.4]
  PPS_4516: exodeoxyribonuclease V, beta subunit [K03582; EC 3.1.11.5]
  PPS_4517: exodeoxyribonuclease V, gamma subunit [K03583; EC 3.1.11.5]
  PPS_4515: exodeoxyribonuclease V, alpha subunit [K03581; EC 3.1.11.5]
  PPS_1201: DNA polymerase III, alpha subunit [K02337; EC 2.7.7.7]
  PPS_0010: DNA polymerase III, beta subunit [K02338; EC 2.7.7.7]
  PPS_3659: DNA polymerase III, gamma and tau subunits [K02343; EC 2.7.7.7]
  PPS_4638: DNA polymerase III, delta subunit [K02340; EC 2.7.7.7]
  PPS_1553: DNA polymerase III, delta subunit [K02341; EC 2.7.7.7]
  PPS_0349: DNA polymerase III, epsilon subunit [K02342; EC 2.7.7.7]
  PPS_3538: DNA polymerase III, epsilon subunit [K02342; EC 2.7.7.7]
  PPS_4607: DNA polymerase III, epsilon subunit [K02342; EC 2.7.7.7]
  PPS_1007: DNA polymerase III subunit chi [K02339; EC 2.7.7.7]
  PPS_4933: primosome assembly protein PriA [K04066; EC 5.6.2.4]
